Unassigned in Escherichia coli DEC14B
Subsystem of AGORA2 Escherichia coli DEC14B, a genome-scale metabolic model of Escherichia coli DEC14B, version 2.01. It holds 5 reactions and 9 genes.

reaction | equation | compartment | EC | gene rule | PMID
r0318i: Propanoate:CoA ligase (AMP-forming) irreversible | ATP + H+ + Propionate => Propinol adenylate + Diphosphate | cytosol | - | BE76_RS01575 or WP_000078239.1 | -
r0220: Propinol Adenylate:Coa Ligase (AMP-Forming) Ec:6.2.1.17 Ec:6.2.1.1 | Propinol adenylate + CoA <=> AMP + H+ + Propanoyl-CoA | cytosol | 6.2.1.17 | WP_000078239.1 or BE76_RS01575 | -
r0339: ATP:(R)-Glycerate 3-Phosphotransferase Ec:2.7.1.31 | ATP + D-glycerate => 3-Phospho-D-glycerate + ADP + H+ | cytosol | 2.7.1.31 | (WP_001299416.1 or BE76_RS20515 or WP_000706355.1) or (BE76_RS10480 or BE76_RS14220 or WP_000789751.1) | -
r0422: Isocitrate:NADP+ Oxidoreductase (Decarboxylating) Ec:1.1.1.42 | Isocitrate + NADP+ <=> oxalatosuccinate(3-) + H+ + NADPH | cytosol | 1.1.1.42 | BE76_RS16370 | -
r0082: Oxalosuccinate:NADP+ Oxidoreductase (Decarboxylating) Ec:1.1.1.42 | oxalatosuccinate(3-) + H+ => 2-Oxoglutarate + CO2 | cytosol | 1.1.1.42 | BE76_RS16370 | -